Ubiquinone and other terpenoid-quinone biosynthesis in Limosilactobacillus antri DSM 16041
Subsystem of Lactobacillus antri DSM 16041 (Tjmoutinho/Lactobacillus), a genome-scale metabolic model of Limosilactobacillus antri DSM 16041. It holds 13 reactions and 8 genes.
The model file names no subsystems; reactions are grouped by the subsystem or pathway that their identifiers have in BiGG, VMH, KEGG or MetaCyc, so a group may be only a fragment of its pathway.

reaction | equation | compartment | EC | gene rule | PMID
L-Tyrosine:2-oxoglutarate aminotransferase | 2-Oxoglutarate + L-Tyrosine ⇌ L-Glutamate + p-hydroxyphenylpyruvate | cytosol | 2.6.1.1, 2.6.1.5, 2.6.1.57 | 525309_._3_._peg_._1188 or 525309_._3_._peg_._1346 | -
Chorismate hydroxymutase | Chorismate ⇌ Isochorismate | cytosol | 5.4.4.2, 5.4.99.6 | 525309_._3_._peg_._68 or 525309_._3_._peg_._68 or 525309_._3_._peg_._68 | -
2-succinyl-5-enolpyruvyl-6-hydroxy-3-cyclohexene-1-carboxylate synthase | 2-Oxoglutarate + H+ + Isochorismate → CO2 + 2-Succinyl-5-enolpyruvyl-6-hydroxy-3-cyclohexene-1-carboxylate | cytosol | 2.2.1.9 | 525309_._3_._peg_._67 | -
2-succinyl-6-hydroxy-2,4-cyclohexadiene-1-carboxylate synthase | 2-Succinyl-5-enolpyruvyl-6-hydroxy-3-cyclohexene-1-carboxylate → Pyruvate + SHCHC | cytosol | 4.2.99.20 | 525309_._3_._peg_._66 | -
(1R,6R)-6-hydroxy-2-succinylcyclohexa-2,4-diene-1-carboxylate hydrolyase (2-succinylbenzoate-forming) | SHCHC → H2O + Succinylbenzoate | cytosol | 4.2.1.113 | 525309_._3_._peg_._61 | -
O-Succinylbenzoate:CoA ligase (AMP-forming) | ATP + CoA + Succinylbenzoate → PPi + AMP + H+ + Succinylbenzoyl-CoA | cytosol | 6.2.1.26 | 525309_._3_._peg_._1468 | -
4-(2-carboxyphenyl)-4-oxobutanoyl-CoA dehydratase (cyclizing) | H+ + Succinylbenzoyl-CoA → H2O + 1,4-Dihydroxy-2-naphthoyl-CoA | cytosol | 4.1.3.36 | 525309_._3_._peg_._1467 | -
rxn03397_c | S-Adenosyl-L-methionine + 2-Octaprenyl-6-methoxy-1,4-benzoquinone → S-Adenosyl-homocysteine + H+ + 2-Octaprenyl-3-methyl-6-methoxy-1,4-benzoquinone | cytosol | 2.1.1.201 | - | -
2-Octaprenyl-3-methyl-6-methoxy-1,4-benzoquinone ,NADPH2:oxygen oxidoreductase | NADPH + O2 + H+ + 2-Octaprenyl-3-methyl-6-methoxy-1,4-benzoquinone → H2O + NADP + 2-Octaprenyl-3-methyl-5-hydroxy-6-methoxy-1,4-benzoquinone | cytosol | 1.14.13.- | - | -
3-demethylubiquinone-9 3-o-methyltransferase | S-Adenosyl-L-methionine + 2-Octaprenyl-3-methyl-5-hydroxy-6-methoxy-1,4-benzoquinone → S-Adenosyl-homocysteine + H+ + Ubiquinone-8 | cytosol | 2.1.1.64 | - | -
S-adenosyl-L-methionine:3-(all-trans-octaprenyl)benzene-1,2-diol 2-O-methyltransferase | S-Adenosyl-L-methionine + 2-Octaprenyl-6-hydroxyphenol → S-Adenosyl-homocysteine + H+ + 2-Octaprenyl-6-methoxyphenol | cytosol | 2.1.1.222 | - | -
all-trans-octaprenyl-diphosphate:4-hydroxybenzoate 3-octaprenyltransferase | 4-Hydroxybenzoate + Farnesylfarnesylgeraniol → PPi + H+ + 3-Octaprenyl-4-hydroxybenzoate | cytosol | 2.5.1.-, 2.5.1.39 | - | -
3-octaprenyl-4-hydroxybenzoate carboxy-lyase | H+ + 3-Octaprenyl-4-hydroxybenzoate → CO2 + 2-Octaprenylphenol | cytosol | 4.1.1.- | - | -

Genes: 525309_._3_._peg_._66, 525309_._3_._peg_._1188, 525309_._3_._peg_._1346, 525309_._3_._peg_._67, 525309_._3_._peg_._1467, 525309_._3_._peg_._1468, 525309_._3_._peg_._68, 525309_._3_._peg_._61